blankName (saracardoso/Metabolic_Models): Thiamine metabolism
Organism: Homo sapiens
6 reactions and 3 genes.

- H2O + thiamin-PP => H+ + Pi + thiamin-P in the mitochondria. MAR08744, encoded by NTPCR.
- ATP + thiamin => AMP + H+ + thiamin-PP in the cytosol. MAR04204 (EC 2.7.6.2), encoded by TPK1.
- ATP + thiamin-PP => ADP + thiamin-PPP in the cytosol. MAR04206 (EC 2.7.6.2), encoded by TPK1.
- H2O + thiamin-PPP => H+ + Pi + thiamin-PP in the cytosol. MAR04207 (EC 3.6.1.28), encoded by THTPA. Closed in the default model.
- H2O + thiamin-PP => H+ + Pi + thiamin-P in the cytosol. MAR04208 (EC 3.6.1.15), encoded by NTPCR.
- H2O + thiamin-P => Pi + thiamin in the cytosol. MAR08748, no gene assigned. Closed in the default model.

Genes: TPK1, THTPA, NTPCR